One subsystem of AGORA2 Streptococcus agalactiae GB00241, a genome-scale metabolic model of Streptococcus agalactiae GB00241, version 2.01: 5 reactions and 7 genes.

- L-cysteinylglycine + H2O => L-cysteine + Glycine in the cytosol. Alanyl Aminopeptidase (Cys-Gly) (EC 3.4.11.1, 3.4.11.2, 3.4.11.23, 3.4.13.-, 3.4.13.18), encoded by (QOR44_RS04050 or SAG0319_RS113840) or SAG0319_RS115650 or SAG0319_RS120625. Rhea 28786; KEGG R00899; MetaNetX MNXR95828.
- ATP + L-cysteine + L-glutamate => ADP + gamma-L-Glutamyl-L-cysteine + H+ + phosphate in the cytosol. Gamma-Glutamylcysteine Synthetase (EC 6.3.2.2), encoded by SAG0319_RS118110. Rhea 13288; KEGG R00894; MetaNetX MNXR100074.
- ATP + gamma-L-Glutamyl-L-cysteine + Glycine => ADP + Reduced glutathione + H+ + phosphate in the cytosol. Glutathione Synthetase (EC 6.3.2.3), encoded by SAG0319_RS118110. Rhea 13560; KEGG R00497; MetaNetX MNXR100450.
- 2 Reduced glutathione + NADP+ <=> Oxidized glutathione + H+ + NADPH in the cytosol. glutathione disulfide reductase (EC 1.8.1.7), encoded by SAG0319_RS117120. MetaNetX MNXR2826.
- N1,N8-Bis(glutathionyl)spermidine + Hydroperoxide <=> H2O + ROH + Trypanothione disulfide in the cytosol. trypanothione:hydroperoxide oxidoreductase, encoded by ahpC.

Genes: QOR44_RS04050, SAG0319_RS113840, SAG0319_RS115650, SAG0319_RS120625, SAG0319_RS118110, SAG0319_RS117120, ahpC

Subsystem: Glutathione metabolism